KBase model GCF_001499615.1: Valine, leucine and isoleucine degradation
Organism: Acetobacter senegalensis
8 reactions and 5 genes.
The model file names no subsystems; reactions are grouped by the subsystem or pathway that their identifiers have in BiGG, VMH, KEGG or MetaCyc, so a group may be only a fragment of its pathway.

1. (2S,3S)-3-hydroxy-2-methylbutanoyl-CoA:NAD+ oxidoreductase, EC 1.1.1.178, 1.1.1.35
   NAD + 2-methyl-3-hydroxy-butyryl-CoA ⇌ NADH + H+ + 2-Methylacetoacetyl-CoA  (cytosol)
   Genes: ASN_RS05855

2. L-Isoleucine:2-oxoglutarate aminotransferase, EC 2.6.1.42
   2-Oxoglutarate + L-Isoleucine ⇌ L-Glutamate + 3MOP  (cytosol)
   Genes: ASN_RS04410

3. L-Valine:2-oxoglutarate aminotransferase, EC 2.6.1.42, 2.6.1.6
   2-Oxoglutarate + L-Valine ⇌ L-Glutamate + 3-Methyl-2-oxobutanoate  (cytosol)
   Genes: ASN_RS04410

4. L-Leucine:2-oxoglutarate aminotransferase, EC 2.6.1.42, 2.6.1.6, 2.6.1.67
   2-Oxoglutarate + L-Leucine ⇌ L-Glutamate + 4MOP  (cytosol)
   Genes: ASN_RS04410

5. (S)-3-Hydroxyisobutyryl-CoA hydro-lyase, EC 4.2.1.17
   H2O + Methacrylyl-CoA ⇌ (S)-3-Hydroxyisobutyryl-CoA  (cytosol)
   Genes: paaG [ASN_RS05865] and ASN_RS05855

6. (S)-3-Hydroxyisobutyryl-CoA hydrolase, EC 3.1.2.4
   H2O + (S)-3-Hydroxyisobutyryl-CoA → CoA + H+ + 3-Hydroxyisobutyrate  (cytosol)
   Genes: ASN_RS12460

7. (2S,3S)-3-Hydroxy-2-methylbutanoyl-CoA hydro-liase, EC 4.2.1.17
   2-methyl-3-hydroxy-butyryl-CoA ⇌ H2O + Tiglyl-CoA  (cytosol)
   Genes: paaG [ASN_RS05865] and ASN_RS05855

8. L-Alanine:3-oxopropanoate aminotransferase, EC 2.6.1.18
   L-Alanine + 3-Oxo-2-methylpropanoate ⇌ Pyruvate + L-3-Amino-isobutyrate  (cytosol)
   Genes: ASN_RS09660